Primary bile acid biosynthesis in Lactiplantibacillus plantarum
Subsystem of Lactobacillus plantarum strain Nizo2757 (Tjmoutinho/Lactobacillus), a genome-scale metabolic model of Lactiplantibacillus plantarum. It holds 6 reactions and 5 genes.
The model file names no subsystems; reactions are grouped by the subsystem or pathway that their identifiers have in BiGG, VMH, KEGG or MetaCyc, so a group may be only a fragment of its pathway.

reaction | equation | compartment | EC | gene rule | PMID
rxn02796_c: chenodeoxycholoyltaurine amidohydrolase | H2O + Taurochenodeoxycholate ⇌ Taurine + Chenodiol | cytosol | 3.5.1.24, 3.5.1.74 | 1590_._211_._peg_._307 | -
rxn02015_c: Taurocholate amidohydrolase | H2O + Taurocholate ⇌ Taurine + Cholate | cytosol | 3.5.1.24 | 1590_._211_._peg_._307 | -
rxn04068_c: Glycocholate amidohydrolase | H2O + Glycocholate ⇌ Glycine + Cholate | cytosol | 3.5.1.24 | 1590_._211_._peg_._307 | -
rxn02795_c: Glycochenodeoxycholate amidohydrolase | H2O + Glycochenodeoxycholate ⇌ Glycine + Chenodiol | cytosol | 3.5.1.24 | 1590_._211_._peg_._307 | -
rxn02639_c: 3alpha,7alpha,12alpha-trihydroxy-5beta-cholanoyl-CoA:propanoyl-CoA C-acyltransferase | Propionyl-CoA + Choloyl-CoA ⇌ CoA + 3alpha,7alpha,12alpha-Trihydroxy-5beta-24-oxocholestanoyl-CoA | cytosol | 2.3.1.176 | 1590_._211_._peg_._1114 or 1590_._211_._peg_._2274 or 1590_._211_._peg_._262 or 1590_._211_._peg_._2797 | -
rxn14138_c: Propanoyl-CoA:acetyl-CoA C-acyltransferase | Propionyl-CoA + Chenodeoxycholoyl-CoA ⇌ CoA + 3alpha,7alpha-Dihydroxy-5beta-24-oxocholestanoyl-CoA | cytosol | 2.3.1.176 | 1590_._211_._peg_._1114 or 1590_._211_._peg_._2274 or 1590_._211_._peg_._262 or 1590_._211_._peg_._2797 | -